Sialic Acid Metabolism in Clostridium tetani E88
Subsystem of Clostridium tetani E88 SEED model (ModelSEED/ProjectNotebooks), a genome-scale metabolic model of Clostridium tetani E88. It holds 5 reactions and 5 genes.

1. Acetyl-CoA:D-glucosamine-1-phosphate N-acetyltransferase, EC 2.3.1.157
   Acetyl-CoA + D-Glucosamine1-phosphate => CoA + H+ + N-Acetyl-D-glucosamine1-phosphate  (cytosol)
   Genes: peg.122

2. UTP:N-acetyl-alpha-D-glucosamine-1-phosphate uridylyltransferase, EC 2.7.7.23
   UTP + N-Acetyl-D-glucosamine1-phosphate <=> PPi + UDP-N-acetylglucosamine  (cytosol)
   Genes: peg.122

3. UDP-N-acetyl-D-glucosamine 2-epimerase, EC 5.1.3.14
   UDP-N-acetylglucosamine <=> UDP-N-acetyl-D-mannosamine  (cytosol)
   Genes: peg.238

4. N-Acetylneuraminate pyruvate-lyase (pyruvate-phosphorylating), EC 2.5.1.56
   H2O + Phosphoenolpyruvate + N-Acetyl-D-mannosamine => Phosphate + H+ + Neu5Ac  (cytosol)
   Genes: peg.1531

5. D-Glucosamine 1-phosphate 1,6-phosphomutase, EC 5.4.2.10
   D-Glucosamine1-phosphate <=> D-Glucosamine phosphate  (cytosol)
   Genes: peg.2289 or peg.373